One subsystem of AGORA2 Escherichia coli P0299438 2, a genome-scale metabolic model of Escherichia coli P0299438 2, version 2.01: 1144 reactions (part 5 of 5).

927. SKF 104557 Carbamyl Glucuronide diffusion extracellular to periplasm
   SKF 104557 Carbamyl Glucuronide [extracellular space] ⇌ SKF 104557 Carbamyl Glucuronide [periplasm]

928. Glucuronate transport in via proton symport SKF 104557 Carbamyl Glucuronide, periplasmatic
   H+ [periplasm] + SKF 104557 Carbamyl Glucuronide [periplasm] → H+ [cytosol] + SKF 104557 Carbamyl Glucuronide [cytosol]

929. beta-glucuronidase reaction product export SKF 104557  (N-Despropyl Ropinirole), periplasmatic
   SKF 104557 (N-Despropyl Ropinirole) [cytosol] → SKF 104557 (N-Despropyl Ropinirole) [periplasm]

930. SKF 104557  (N-Despropyl Ropinirole) diffusion extracellular to periplasm
   SKF 104557 (N-Despropyl Ropinirole) [extracellular space] ⇌ SKF 104557 (N-Despropyl Ropinirole) [periplasm]

931. SKF 96990 Glucuronide diffusion extracellular to periplasm
   SKF 96990 Glucuronide [extracellular space] ⇌ SKF 96990 Glucuronide [periplasm]

932. Glucuronate transport in via proton symport SKF 96990 Glucuronide, periplasmatic
   H+ [periplasm] + SKF 96990 Glucuronide [periplasm] → H+ [cytosol] + SKF 96990 Glucuronide [cytosol]

933. beta-glucuronidase reaction product export SKF 96990, periplasmatic
   SKF 96990 [cytosol] → SKF 96990 [periplasm]

934. SKF 96990 diffusion extracellular to periplasm
   SKF 96990 [extracellular space] ⇌ SKF 96990 [periplasm]

935. SKF 89124 Glucuronide diffusion extracellular to periplasm
   SKF 89124 Glucuronide [extracellular space] ⇌ SKF 89124 Glucuronide [periplasm]

936. Glucuronate transport in via proton symport SKF 89124 Glucuronide, periplasmatic
   H+ [periplasm] + SKF 89124 Glucuronide [periplasm] → H+ [cytosol] + SKF 89124 Glucuronide [cytosol]

937. beta-glucuronidase reaction product export Hydroxy Ropinirole, periplasmatic
   Hydroxy Ropinirole [cytosol] → Hydroxy Ropinirole [periplasm]

938. Hydroxy Ropinirole diffusion extracellular to periplasm
   Hydroxy Ropinirole [extracellular space] ⇌ Hydroxy Ropinirole [periplasm]

939. rosuvastatin-glucuronide diffusion extracellular to periplasm
   rosuvastatin-glucuronide [extracellular space] ⇌ rosuvastatin-glucuronide [periplasm]

940. Glucuronate transport in via proton symport rosuvastatin-glucuronide, periplasmatic
   H+ [periplasm] + rosuvastatin-glucuronide [periplasm] → H+ [cytosol] + rosuvastatin-glucuronide [cytosol]

941. beta-glucuronidase reaction product export rosuvastatin, periplasmatic
   rosuvastatin [cytosol] → rosuvastatin [periplasm]

942. rosuvastatin diffusion extracellular to periplasm
   rosuvastatin [extracellular space] ⇌ rosuvastatin [periplasm]

943. R-6-Hydroxywarfarin Glucuronate diffusion extracellular to periplasm
   R-6-Hydroxywarfarin Glucuronate [extracellular space] ⇌ R-6-Hydroxywarfarin Glucuronate [periplasm]

944. Glucuronate transport in via proton symport R-6-Hydroxywarfarin Glucuronate, periplasmatic
   R-6-Hydroxywarfarin Glucuronate [periplasm] + H+ [periplasm] → R-6-Hydroxywarfarin Glucuronate [cytosol] + H+ [cytosol]

945. beta-glucuronidase reaction product export R-6-Hydroxywarfarin, periplasmatic
   R-6-Hydroxywarfarin [cytosol] → R-6-Hydroxywarfarin [periplasm]

946. R-6-Hydroxywarfarin diffusion extracellular to periplasm
   R-6-Hydroxywarfarin [extracellular space] ⇌ R-6-Hydroxywarfarin [periplasm]

947. R-7-Hydroxy Warfarin Glucuronate diffusion extracellular to periplasm
   R-7-Hydroxy Warfarin Glucuronate [extracellular space] ⇌ R-7-Hydroxy Warfarin Glucuronate [periplasm]

948. Glucuronate transport in via proton symport R-7-Hydroxy Warfarin Glucuronate, periplasmatic
   R-7-Hydroxy Warfarin Glucuronate [periplasm] + H+ [periplasm] → R-7-Hydroxy Warfarin Glucuronate [cytosol] + H+ [cytosol]

949. beta-glucuronidase reaction product export R-7-Hydroxywarfarin, periplasmatic
   R-7-Hydroxywarfarin [cytosol] → R-7-Hydroxywarfarin [periplasm]

950. R-7-Hydroxywarfarin diffusion extracellular to periplasm
   R-7-Hydroxywarfarin [extracellular space] ⇌ R-7-Hydroxywarfarin [periplasm]

951. R-8-Hydroxywarfarin Glucuronate diffusion extracellular to periplasm
   R-8-Hydroxywarfarin Glucuronate [extracellular space] ⇌ R-8-Hydroxywarfarin Glucuronate [periplasm]

952. Glucuronate transport in via proton symport R-8-Hydroxywarfarin Glucuronate, periplasmatic
   R-8-Hydroxywarfarin Glucuronate [periplasm] + H+ [periplasm] → R-8-Hydroxywarfarin Glucuronate [cytosol] + H+ [cytosol]

953. beta-glucuronidase reaction product export R-8-Hydroxywarfarin, periplasmatic
   R-8-Hydroxywarfarin [cytosol] → R-8-Hydroxywarfarin [periplasm]

954. R-8-Hydroxywarfarin diffusion extracellular to periplasm
   R-8-Hydroxywarfarin [extracellular space] ⇌ R-8-Hydroxywarfarin [periplasm]

955. Salicin diffusion extracellular to periplasm
   Salicin [extracellular space] ⇌ Salicin [periplasm]

956. salicin transport via PEP:Pyr PTS, periplasmatic
   Phosphoenolpyruvate [cytosol] + Salicin [periplasm] → Pyruvate [cytosol] + Salicin 6-phosphate [cytosol]

957. D-glucitol diffusion extracellular to periplasm
   D-glucitol [extracellular space] ⇌ D-glucitol [periplasm]

958. D sorbitol transport via PEPPyr PTS, periplasmatic
   Phosphoenolpyruvate [cytosol] + D-glucitol [periplasm] → Pyruvate [cytosol] + D-Sorbitol 6-phosphate [cytosol]

959. beta-glucuronidase reaction product export Sb-611855 (Intermediate Of M3), periplasmatic
   Sb-611855 (Intermediate Of M3) [cytosol] → Sb-611855 (Intermediate Of M3) [periplasm]

960. Sb-611855 (Intermediate Of M3) diffusion extracellular to periplasm
   Sb-611855 (Intermediate Of M3) [extracellular space] ⇌ Sb-611855 (Intermediate Of M3) [periplasm]

961. beta-glucuronidase reaction product export Sb_Y (Intermediate Of M4), periplasmatic
   Sb_Y (Intermediate Of M4) [cytosol] → Sb_Y (Intermediate Of M4) [periplasm]

962. Sb_Y (Intermediate Of M4) diffusion extracellular to periplasm
   Sb_Y (Intermediate Of M4) [extracellular space] ⇌ Sb_Y (Intermediate Of M4) [periplasm]

963. SCH 488128 diffusion extracellular to periplasm
   SCH 488128 [extracellular space] ⇌ SCH 488128 [periplasm]

964. Glucuronate transport in via proton symport SCH 488128, periplasmatic
   H+ [periplasm] + SCH 488128 [periplasm] → H+ [cytosol] + SCH 488128 [cytosol]

965. SCH 57871 Glucuronide diffusion extracellular to periplasm
   SCH 57871 Glucuronide [extracellular space] ⇌ SCH 57871 Glucuronide [periplasm]

966. Glucuronate transport in via proton symport SCH 57871 Glucuronide, periplasmatic
   H+ [periplasm] + SCH 57871 Glucuronide [periplasm] → H+ [cytosol] + SCH 57871 Glucuronide [cytosol]

967. beta-glucuronidase reaction product export SCH 57871, periplasmatic
   SCH 57871 [cytosol] → SCH 57871 [periplasm]

968. SCH 57871 diffusion extracellular to periplasm
   SCH 57871 [extracellular space] ⇌ SCH 57871 [periplasm]

969. selenite diffusion extracellular to periplasm
   selenite [extracellular space] ⇌ selenite [periplasm]

970. selenate diffusion extracellular to periplasm
   selenate [extracellular space] ⇌ selenate [periplasm]

971. D-serine diffusion extracellular to periplasm
   D-serine [extracellular space] ⇌ D-serine [periplasm]

972. d_Serine transport via proton symport, periplasmatic
   H+ [periplasm] + D-serine [periplasm] ⇌ H+ [cytosol] + D-serine [cytosol]

973. L-serine diffusion extracellular to periplasm
   L-serine [extracellular space] ⇌ L-serine [periplasm]

974. Major Facilitator (Mfs) Tcdb:2.A.18.8.1, periplasmatic
   H+ [periplasm] + L-serine [periplasm] → H+ [cytosol] + L-serine [cytosol]

975. Major Facilitator (Mfs) Tcdb:2.A.1.44.1, periplasmatic
   L-serine [periplasm] ⇌ L-serine [cytosol]

976. Nw 1689 Acyl Glucuronide diffusion extracellular to periplasm
   Nw 1689 Acyl Glucuronide [extracellular space] ⇌ Nw 1689 Acyl Glucuronide [periplasm]

977. Glucuronate transport in via proton symport Nw 1689 Acyl Glucuronide, periplasmatic
   H+ [periplasm] + Nw 1689 Acyl Glucuronide [periplasm] → H+ [cytosol] + Nw 1689 Acyl Glucuronide [cytosol]

978. beta-glucuronidase reaction product export Nw 1689 (N-Dealkylated Safinamide), periplasmatic
   Nw 1689 (N-Dealkylated Safinamide) [cytosol] → Nw 1689 (N-Dealkylated Safinamide) [periplasm]

979. Nw 1689 (N-Dealkylated Safinamide) diffusion extracellular to periplasm
   Nw 1689 (N-Dealkylated Safinamide) [extracellular space] ⇌ Nw 1689 (N-Dealkylated Safinamide) [periplasm]

980. Sulfathiazole Glucuronide diffusion extracellular to periplasm
   Sulfathiazole Glucuronide [extracellular space] ⇌ Sulfathiazole Glucuronide [periplasm]

981. Glucuronate transport in via proton symport Sulfathiazole Glucuronide, periplasmatic
   H+ [periplasm] + Sulfathiazole Glucuronide [periplasm] → H+ [cytosol] + Sulfathiazole Glucuronide [cytosol]

982. beta-glucuronidase reaction product export Sulfathiazole, periplasmatic
   Sulfathiazole [cytosol] → Sulfathiazole [periplasm]

983. Sulfathiazole diffusion extracellular to periplasm
   Sulfathiazole [extracellular space] ⇌ Sulfathiazole [periplasm]

984. Siroheme diffusion extracellular to periplasm
   Siroheme [extracellular space] ⇌ Siroheme [periplasm]

985. Siroheme transport via ABC system, periplasmatic
   ATP [cytosol] + H2O [cytosol] + Siroheme [periplasm] → ADP [cytosol] + H+ [cytosol] + phosphate [cytosol] + Siroheme [cytosol]

986. simvastatin-acyl-glucuronide diffusion extracellular to periplasm
   simvastatin-acyl-glucuronide [extracellular space] ⇌ simvastatin-acyl-glucuronide [periplasm]

987. Glucuronate transport in via proton symport simvastatin-acyl-glucuronide, periplasmatic
   H+ [periplasm] + simvastatin-acyl-glucuronide [periplasm] → H+ [cytosol] + simvastatin-acyl-glucuronide [cytosol]

988. 2-Sulfamoylacetylphenol Glucuronide diffusion extracellular to periplasm
   2-Sulfamoylacetylphenol Glucuronide [extracellular space] ⇌ 2-Sulfamoylacetylphenol Glucuronide [periplasm]

989. Glucuronate transport in via proton symport 2-Sulfamoylacetylphenol Glucuronide, periplasmatic
   H+ [periplasm] + 2-Sulfamoylacetylphenol Glucuronide [periplasm] → H+ [cytosol] + 2-Sulfamoylacetylphenol Glucuronide [cytosol]

990. beta-glucuronidase reaction product export 2-Sulfamoylacetylphenol, periplasmatic
   2-Sulfamoylacetylphenol [cytosol] → 2-Sulfamoylacetylphenol [periplasm]

991. 2-Sulfamoylacetylphenol diffusion extracellular to periplasm
   2-Sulfamoylacetylphenol [extracellular space] ⇌ 2-Sulfamoylacetylphenol [periplasm]

992. beta-glucuronidase reaction product export simvastatin dihydroxy acid form, periplasmatic
   simvastatin dihydroxy acid form [cytosol] → simvastatin dihydroxy acid form [periplasm]

993. simvastatin dihydroxy acid form diffusion extracellular to periplasm
   simvastatin dihydroxy acid form [extracellular space] ⇌ simvastatin dihydroxy acid form [periplasm]

994. SN38 glucuronide diffusion extracellular to periplasm
   SN38 glucuronide [extracellular space] ⇌ SN38 glucuronide [periplasm]

995. Glucuronate transport in via proton symport SN38 glucuronide, periplasmatic
   H+ [periplasm] + SN38 glucuronide [periplasm] → H+ [cytosol] + SN38 glucuronide [cytosol]

996. beta-glucuronidase reaction product export SN-38 (active metabolite of irinotecan), periplasmatic
   SN-38 [cytosol] → SN-38 [periplasm]

997. SN-38 diffusion extracellular to periplasm
   SN-38 [extracellular space] ⇌ SN-38 [periplasm]

998. sulfate diffusion extracellular to periplasm
   sulfate [extracellular space] ⇌ sulfate [periplasm]

999. sulfate transport in via proton symport, periplasmatic
   H+ [periplasm] + sulfate [periplasm] ⇌ H+ [cytosol] + sulfate [cytosol]

1000. sulfate transport via ABC system, periplasmatic, EC 3.6.3.25
   ATP [cytosol] + H2O [cytosol] + sulfate [periplasm] → ADP [cytosol] + H+ [cytosol] + phosphate [cytosol] + sulfate [cytosol]

1001. Spermidine diffusion extracellular to periplasm
   Spermidine [extracellular space] ⇌ Spermidine [periplasm]

1002. spermidine transport via ABC system, periplasmatic, EC 3.6.3.31
   ATP [cytosol] + H2O [cytosol] + Spermidine [periplasm] → ADP [cytosol] + H+ [cytosol] + phosphate [cytosol] + Spermidine [cytosol]

1003. Sulfinpyrazone Glucuronide diffusion extracellular to periplasm
   Sulfinpyrazone Glucuronide [extracellular space] ⇌ Sulfinpyrazone Glucuronide [periplasm]

1004. Glucuronate transport in via proton symport Sulfinpyrazone Glucuronide, periplasmatic
   H+ [periplasm] + Sulfinpyrazone Glucuronide [periplasm] → H+ [cytosol] + Sulfinpyrazone Glucuronide [cytosol]

1005. Sulfinpyrazone Sulfone Glucuronide diffusion extracellular to periplasm
   Sulfinpyrazone Sulfone Glucuronide [extracellular space] ⇌ Sulfinpyrazone Sulfone Glucuronide [periplasm]

1006. Glucuronate transport in via proton symport Sulfinpyrazone Sulfone Glucuronide, periplasmatic
   H+ [periplasm] + Sulfinpyrazone Sulfone Glucuronide [periplasm] → H+ [cytosol] + Sulfinpyrazone Sulfone Glucuronide [cytosol]

1007. beta-glucuronidase reaction product export Sulfinpyrazone Sulfone, periplasmatic
   Sulfinpyrazone Sulfone [cytosol] → Sulfinpyrazone Sulfone [periplasm]

1008. Sulfinpyrazone Sulfone diffusion extracellular to periplasm
   Sulfinpyrazone Sulfone [extracellular space] ⇌ Sulfinpyrazone Sulfone [periplasm]

1009. beta-glucuronidase reaction product export Sulfinpyrazone, periplasmatic
   Sulfinpyrazone [cytosol] → Sulfinpyrazone [periplasm]

1010. Sulfinpyrazone diffusion extracellular to periplasm
   Sulfinpyrazone [extracellular space] ⇌ Sulfinpyrazone [periplasm]

1011. Sitagliptin M3 (Ether Glucuronide Conjugate Of A Hydroxylated Derivative) diffusion extracellular to periplasm
   Sitagliptin M3 (Ether Glucuronide Conjugate Of A Hydroxylated Derivative) [extracellular space] ⇌ Sitagliptin M3 (Ether Glucuronide Conjugate Of A Hydroxylated Derivative) [periplasm]

1012. Glucuronate transport in via proton symport Sitagliptin M3 (Ether Glucuronide Conjugate Of A Hydroxylated Derivative), periplasm... <Preview truncated at 128 characters>
   H+ [periplasm] + Sitagliptin M3 (Ether Glucuronide Conjugate Of A Hydroxylated Derivative) [periplasm] → H+ [cytosol] + Sitagliptin M3 (Ether Glucuronide Conjugate Of A Hydroxylated Derivative) [cytosol]

1013. Sitagliptin M4 (N-Carbomyl Glucuronide Conjugate) diffusion extracellular to periplasm
   Sitagliptin M4 (N-Carbomyl Glucuronide Conjugate) [extracellular space] ⇌ Sitagliptin M4 (N-Carbomyl Glucuronide Conjugate) [periplasm]

1014. Glucuronate transport in via proton symport Sitagliptin M4 (N-Carbomyl Glucuronide Conjugate), periplasmatic
   H+ [periplasm] + Sitagliptin M4 (N-Carbomyl Glucuronide Conjugate) [periplasm] → H+ [cytosol] + Sitagliptin M4 (N-Carbomyl Glucuronide Conjugate) [cytosol]

1015. beta-glucuronidase reaction product export Sitagliptin, periplasmatic
   Sitagliptin [cytosol] → Sitagliptin [periplasm]

1016. Sitagliptin diffusion extracellular to periplasm
   Sitagliptin [extracellular space] ⇌ Sitagliptin [periplasm]

1017. Stachyose diffusion extracellular to periplasm
   Stachyose [extracellular space] ⇌ Stachyose [periplasm]

1018. stachyose transport via ABC system (import), periplasmatic
   ATP [cytosol] + H2O [cytosol] + Stachyose [periplasm] → ADP [cytosol] + H+ [cytosol] + phosphate [cytosol] + Stachyose [cytosol]

1019. Sucrose diffusion extracellular to periplasm
   Sucrose [extracellular space] ⇌ Sucrose [periplasm]

1020. sucrose transport via PEP:Pyr PTS, periplasmatic
   Phosphoenolpyruvate [cytosol] + Sucrose [periplasm] → Pyruvate [cytosol] + Sucrose 6-phosphate [cytosol]

1021. sulfoacetate diffusion extracellular to periplasm
   sulfoacetate [extracellular space] ⇌ sulfoacetate [periplasm]

1022. sulfoacetate transport via ABC system, periplasmatic
   ATP [cytosol] + H2O [cytosol] + sulfoacetate [periplasm] → ADP [cytosol] + H+ [cytosol] + phosphate [cytosol] + sulfoacetate [cytosol]

1023. S-4-Hydroxywarfarin Glucuronate diffusion extracellular to periplasm
   S-4-Hydroxywarfarin Glucuronate [extracellular space] ⇌ S-4-Hydroxywarfarin Glucuronate [periplasm]

1024. Glucuronate transport in via proton symport S-4-Hydroxywarfarin Glucuronate, periplasmatic
   S-4-Hydroxywarfarin Glucuronate [periplasm] + H+ [periplasm] → S-4-Hydroxywarfarin Glucuronate [cytosol] + H+ [cytosol]

1025. beta-glucuronidase reaction product export S-4-Hydroxywarfarin, periplasmatic
   S-4-Hydroxywarfarin [cytosol] → S-4-Hydroxywarfarin [periplasm]

1026. S-4-Hydroxywarfarin diffusion extracellular to periplasm
   S-4-Hydroxywarfarin [extracellular space] ⇌ S-4-Hydroxywarfarin [periplasm]

1027. S-6-Hydroxywarfarin Glucuronate diffusion extracellular to periplasm
   S-6-Hydroxywarfarin Glucuronate [extracellular space] ⇌ S-6-Hydroxywarfarin Glucuronate [periplasm]

1028. Glucuronate transport in via proton symport S-6-Hydroxywarfarin Glucuronate, periplasmatic
   S-6-Hydroxywarfarin Glucuronate [periplasm] + H+ [periplasm] → S-6-Hydroxywarfarin Glucuronate [cytosol] + H+ [cytosol]

1029. beta-glucuronidase reaction product export S-6-Hydroxywarfarin, periplasmatic
   S-6-Hydroxywarfarin [cytosol] → S-6-Hydroxywarfarin [periplasm]

1030. S-6-Hydroxywarfarin diffusion extracellular to periplasm
   S-6-Hydroxywarfarin [extracellular space] ⇌ S-6-Hydroxywarfarin [periplasm]

1031. D-Tagaturonate diffusion extracellular to periplasm
   D-Tagaturonate [extracellular space] ⇌ D-Tagaturonate [periplasm]

1032. D-Tagaturonate transport via ABC system, periplasmatic
   ATP [cytosol] + H2O [cytosol] + D-Tagaturonate [periplasm] → ADP [cytosol] + H+ [cytosol] + phosphate [cytosol] + D-Tagaturonate [cytosol]

1033. N-(2-Methyl-3-Chlorophenyl)-Anthranilic Acid diffusion extracellular to periplasm
   N-(2-Methyl-3-Chlorophenyl)-Anthranilic Acid [extracellular space] ⇌ N-(2-Methyl-3-Chlorophenyl)-Anthranilic Acid [periplasm]

1034. Glucuronate transport in via proton symport N-(2-Methyl-3-Chlorophenyl)-Anthranilic Acid, periplasmatic
   H+ [periplasm] + N-(2-Methyl-3-Chlorophenyl)-Anthranilic Acid [periplasm] → H+ [cytosol] + N-(2-Methyl-3-Chlorophenyl)-Anthranilic Acid [cytosol]

1035. Taurine diffusion extracellular to periplasm
   Taurine [extracellular space] ⇌ Taurine [periplasm]

1036. taurine transport via ABC system, periplasmatic, EC 3.6.3.36
   ATP [cytosol] + H2O [cytosol] + Taurine [periplasm] → ADP [cytosol] + H+ [cytosol] + phosphate [cytosol] + Taurine [cytosol]

1037. Troglitazone Glucuronide diffusion extracellular to periplasm
   Troglitazone Glucuronide [extracellular space] ⇌ Troglitazone Glucuronide [periplasm]

1038. Glucuronate transport in via proton symport Troglitazone Glucuronide, periplasmatic
   H+ [periplasm] + Troglitazone Glucuronide [periplasm] → H+ [cytosol] + Troglitazone Glucuronide [cytosol]

1039. beta-glucuronidase reaction product export Troglitazone, periplasmatic
   Troglitazone [cytosol] → Troglitazone [periplasm]

1040. Troglitazone diffusion extracellular to periplasm
   Troglitazone [extracellular space] ⇌ Troglitazone [periplasm]

1041. Tetrahydrofolate secretion, periplasmatic
   5,6,7,8-Tetrahydrofolate [cytosol] → 5,6,7,8-Tetrahydrofolate [periplasm]

1042. 5,6,7,8-Tetrahydrofolate diffusion extracellular to periplasm
   5,6,7,8-Tetrahydrofolate [extracellular space] ⇌ 5,6,7,8-Tetrahydrofolate [periplasm]

1043. Thiamin diffusion extracellular to periplasm
   Thiamin [extracellular space] ⇌ Thiamin [periplasm]

1044. thiamine transport via ABC system, periplasmatic
   ATP [cytosol] + H2O [cytosol] + Thiamin [periplasm] → ADP [cytosol] + H+ [cytosol] + phosphate [cytosol] + Thiamin [cytosol]

1045. Thiamine export via diffusion, periplasmatic
   Thiamin [cytosol] → Thiamin [periplasm]

1046. L-threonine diffusion extracellular to periplasm
   L-threonine [extracellular space] ⇌ L-threonine [periplasm]

1047. L-threonine reversible transport via proton symport, periplasmatic
   H+ [periplasm] + L-threonine [periplasm] ⇌ H+ [cytosol] + L-threonine [cytosol]

1048. beta-glucuronidase reaction product export thiomethyl-sulphoxide-conjugate-acetaminophen, periplasmatic
   thiomethyl-sulphoxide-conjugate-acetaminophen [cytosol] → thiomethyl-sulphoxide-conjugate-acetaminophen [periplasm]

1049. thiomethyl-sulphoxide-conjugate-acetaminophen diffusion extracellular to periplasm
   thiomethyl-sulphoxide-conjugate-acetaminophen [extracellular space] ⇌ thiomethyl-sulphoxide-conjugate-acetaminophen [periplasm]

1050. Thymidine diffusion extracellular to periplasm
   Thymidine [extracellular space] ⇌ Thymidine [periplasm]

1051. Thymidine Transport in via Proton Symport Reversible, periplasmatic
   H+ [periplasm] + Thymidine [periplasm] ⇌ H+ [cytosol] + Thymidine [cytosol]

1052. Thymidine Transport in via Sodium Symport, periplasmatic
   Sodium [periplasm] + Thymidine [periplasm] → Sodium [cytosol] + Thymidine [cytosol]

1053. beta-glucuronidase reaction product export Tolfenamic Acid 1A, periplasmatic
   Tolfenamic Acid 1A [cytosol] → Tolfenamic Acid 1A [periplasm]

1054. Tolfenamic Acid 1A diffusion extracellular to periplasm
   Tolfenamic Acid 1A [extracellular space] ⇌ Tolfenamic Acid 1A [periplasm]

1055. beta-glucuronidase reaction product export Tolfenamic Acid 1B, periplasmatic
   Tolfenamic Acid 1B [cytosol] → Tolfenamic Acid 1B [periplasm]

1056. Tolfenamic Acid 1B diffusion extracellular to periplasm
   Tolfenamic Acid 1B [extracellular space] ⇌ Tolfenamic Acid 1B [periplasm]

1057. beta-glucuronidase reaction product export Tolfenamic Acid 1X, periplasmatic
   Tolfenamic Acid 1X [cytosol] → Tolfenamic Acid 1X [periplasm]

1058. Tolfenamic Acid 1X diffusion extracellular to periplasm
   Tolfenamic Acid 1X [extracellular space] ⇌ Tolfenamic Acid 1X [periplasm]

1059. beta-glucuronidase reaction product export Tolfenamic Acid 2A, periplasmatic
   Tolfenamic Acid 2A [cytosol] → Tolfenamic Acid 2A [periplasm]

1060. Tolfenamic Acid 2A diffusion extracellular to periplasm
   Tolfenamic Acid 2A [extracellular space] ⇌ Tolfenamic Acid 2A [periplasm]

1061. beta-glucuronidase reaction product export Tolfenamic Acid 2, periplasmatic
   Tolfenamic Acid 2 [cytosol] → Tolfenamic Acid 2 [periplasm]

1062. Tolfenamic Acid 2 diffusion extracellular to periplasm
   Tolfenamic Acid 2 [extracellular space] ⇌ Tolfenamic Acid 2 [periplasm]

1063. beta-glucuronidase reaction product export Tolfenamic Acid 3, periplasmatic
   Tolfenamic Acid 3 [cytosol] → Tolfenamic Acid 3 [periplasm]

1064. Tolfenamic Acid 3 diffusion extracellular to periplasm
   Tolfenamic Acid 3 [extracellular space] ⇌ Tolfenamic Acid 3 [periplasm]

1065. beta-glucuronidase reaction product export Tolfenamic Acid 4, periplasmatic
   Tolfenamic Acid 4 [cytosol] → Tolfenamic Acid 4 [periplasm]

1066. Tolfenamic Acid 4 diffusion extracellular to periplasm
   Tolfenamic Acid 4 [extracellular space] ⇌ Tolfenamic Acid 4 [periplasm]

1067. N-(2-Hydroxymethyl-3-Chlorophenyl)-Anthranilic Acid  diffusion extracellular to periplasm
   N-(2-Hydroxymethyl-3-Chlorophenyl)-Anthranilic Acid [extracellular space] ⇌ N-(2-Hydroxymethyl-3-Chlorophenyl)-Anthranilic Acid [periplasm]

1068. Glucuronate transport in via proton symport N-(2-Hydroxymethyl-3-Chlorophenyl)-Anthranilic Acid, periplasmatic
   H+ [periplasm] + N-(2-Hydroxymethyl-3-Chlorophenyl)-Anthranilic Acid [periplasm] → H+ [cytosol] + N-(2-Hydroxymethyl-3-Chlorophenyl)-Anthranilic Acid [cytosol]

1069. N-(2-Hydroxymethyl-3-Chloro-4-Hydroxyphenyl)-Anthranilic Acid  diffusion extracellular to periplasm
   N-(2-Hydroxymethyl-3-Chloro-4-Hydroxyphenyl)-Anthranilic Acid [extracellular space] ⇌ N-(2-Hydroxymethyl-3-Chloro-4-Hydroxyphenyl)-Anthranilic Acid [periplasm]

1070. Glucuronate transport in via proton symport N-(2-Hydroxymethyl-3-Chloro-4-Hydroxyphenyl)-Anthranilic Acid, periplasmatic
   H+ [periplasm] + N-(2-Hydroxymethyl-3-Chloro-4-Hydroxyphenyl)-Anthranilic Acid [periplasm] → H+ [cytosol] + N-(2-Hydroxymethyl-3-Chloro-4-Hydroxyphenyl)-Anthranilic Acid [cytosol]

1071. N-(2-Formyl-3-Chlorophenyl) Anthranilic Acid  diffusion extracellular to periplasm
   N-(2-Formyl-3-Chlorophenyl) Anthranilic Acid [extracellular space] ⇌ N-(2-Formyl-3-Chlorophenyl) Anthranilic Acid [periplasm]

1072. Glucuronate transport in via proton symport N-(2-Formyl-3-Chlorophenyl) Anthranilic Acid, periplasmatic
   H+ [periplasm] + N-(2-Formyl-3-Chlorophenyl) Anthranilic Acid [periplasm] → H+ [cytosol] + N-(2-Formyl-3-Chlorophenyl) Anthranilic Acid [cytosol]

1073. Tolfenamic Acid M4A diffusion extracellular to periplasm
   Tolfenamic Acid M4A [extracellular space] ⇌ Tolfenamic Acid M4A [periplasm]

1074. Glucuronate transport in via proton symport Tolfenamic Acid M4A, periplasmatic
   H+ [periplasm] + Tolfenamic Acid M4A [periplasm] → H+ [cytosol] + Tolfenamic Acid M4A [cytosol]

1075. N-(2-Methyl-3- Chloro-4-Hydroxyphenyl)-Anthranilic Acid  diffusion extracellular to periplasm
   N-(2-Methyl-3- Chloro-4-Hydroxyphenyl)-Anthranilic Acid [extracellular space] ⇌ N-(2-Methyl-3- Chloro-4-Hydroxyphenyl)-Anthranilic Acid [periplasm]

1076. Glucuronate transport in via proton symport N-(2-Methyl-3- Chloro-4-Hydroxyphenyl)-Anthranilic Acid, periplasmatic
   H+ [periplasm] + N-(2-Methyl-3- Chloro-4-Hydroxyphenyl)-Anthranilic Acid [periplasm] → H+ [cytosol] + N-(2-Methyl-3- Chloro-4-Hydroxyphenyl)-Anthranilic Acid [cytosol]

1077. Tolfenamic Acid M5A diffusion extracellular to periplasm
   Tolfenamic Acid M5A [extracellular space] ⇌ Tolfenamic Acid M5A [periplasm]

1078. Glucuronate transport in via proton symport Tolfenamic Acid M5A, periplasmatic
   H+ [periplasm] + Tolfenamic Acid M5A [periplasm] → H+ [cytosol] + Tolfenamic Acid M5A [cytosol]

1079. Tolfenamic Acid M5B diffusion extracellular to periplasm
   Tolfenamic Acid M5B [extracellular space] ⇌ Tolfenamic Acid M5B [periplasm]

1080. Glucuronate transport in via proton symport Tolfenamic Acid M5B, periplasmatic
   H+ [periplasm] + Tolfenamic Acid M5B [periplasm] → H+ [cytosol] + Tolfenamic Acid M5B [cytosol]

1081. N-(2-Methyl-3-Chloro-5-Hydroxyphenyl)-Anthranilic Acid  diffusion extracellular to periplasm
   N-(2-Methyl-3-Chloro-5-Hydroxyphenyl)-Anthranilic Acid [extracellular space] ⇌ N-(2-Methyl-3-Chloro-5-Hydroxyphenyl)-Anthranilic Acid [periplasm]

1082. Glucuronate transport in via proton symport N-(2-Methyl-3-Chloro-5-Hydroxyphenyl)-Anthranilic Acid, periplasmatic
   H+ [periplasm] + N-(2-Methyl-3-Chloro-5-Hydroxyphenyl)-Anthranilic Acid [periplasm] → H+ [cytosol] + N-(2-Methyl-3-Chloro-5-Hydroxyphenyl)-Anthranilic Acid [cytosol]

1083. beta-glucuronidase reaction product export N-(2-Methyl-3-Chloro-5-Hydroxyphenyl)-Anthranilic Acid, periplasmatic
   N-(2-Methyl-3-Chloro-5-Hydroxyphenyl)-Anthranilic Acid [cytosol] → N-(2-Methyl-3-Chloro-5-Hydroxyphenyl)-Anthranilic Acid [periplasm]

1084. N-(2-Carboxy-3-Chlorophenyl)-Anthranilic Acid  diffusion extracellular to periplasm
   N-(2-Carboxy-3-Chlorophenyl)-Anthranilic Acid [extracellular space] ⇌ N-(2-Carboxy-3-Chlorophenyl)-Anthranilic Acid [periplasm]

1085. Glucuronate transport in via proton symport N-(2-Carboxy-3-Chlorophenyl)-Anthranilic Acid, periplasmatic
   H+ [periplasm] + N-(2-Carboxy-3-Chlorophenyl)-Anthranilic Acid [periplasm] → H+ [cytosol] + N-(2-Carboxy-3-Chlorophenyl)-Anthranilic Acid [cytosol]

1086. N-(2-Methyl-3-Chloro-4-Metoxyphenyl)-Anthranilic Acid  diffusion extracellular to periplasm
   N-(2-Methyl-3-Chloro-4-Metoxyphenyl)-Anthranilic Acid [extracellular space] ⇌ N-(2-Methyl-3-Chloro-4-Metoxyphenyl)-Anthranilic Acid [periplasm]

1087. Glucuronate transport in via proton symport N-(2-Methyl-3-Chloro-4-Metoxyphenyl)-Anthranilic Acid, periplasmatic
   H+ [periplasm] + N-(2-Methyl-3-Chloro-4-Metoxyphenyl)-Anthranilic Acid [periplasm] → H+ [cytosol] + N-(2-Methyl-3-Chloro-4-Metoxyphenyl)-Anthranilic Acid [cytosol]

1088. beta-glucuronidase reaction product export Tolfenamic Acid, periplasmatic
   Tolfenamic Acid [cytosol] → Tolfenamic Acid [periplasm]

1089. Tolfenamic Acid diffusion extracellular to periplasm
   Tolfenamic Acid [extracellular space] ⇌ Tolfenamic Acid [periplasm]

1090. Telmisartan Glucuronide diffusion extracellular to periplasm
   Telmisartan Glucuronide [extracellular space] ⇌ Telmisartan Glucuronide [periplasm]

1091. Glucuronate transport in via proton symport Telmisartan Glucuronide, periplasmatic
   H+ [periplasm] + Telmisartan Glucuronide [periplasm] → H+ [cytosol] + Telmisartan Glucuronide [cytosol]

1092. beta-glucuronidase reaction product export Telmisartan, periplasmatic
   Telmisartan [cytosol] → Telmisartan [periplasm]

1093. Telmisartan diffusion extracellular to periplasm
   Telmisartan [extracellular space] ⇌ Telmisartan [periplasm]

1094. beta-glucuronidase reaction product export thiomethyl-conjugate-acetaminophen, periplasmatic
   thiomethyl-conjugate-acetaminophen [cytosol] → thiomethyl-conjugate-acetaminophen [periplasm]

1095. thiomethyl-conjugate-acetaminophen diffusion extracellular to periplasm
   thiomethyl-conjugate-acetaminophen [extracellular space] ⇌ thiomethyl-conjugate-acetaminophen [periplasm]

1096. Trimethylamine N-oxide diffusion extracellular to periplasm
   Trimethylamine N-oxide [extracellular space] ⇌ Trimethylamine N-oxide [periplasm]

1097. trimethylamine diffusion extracellular to periplasm
   trimethylamine [extracellular space] ⇌ trimethylamine [periplasm]

1098. Tolcapone N-Acetyl Amino Glucuronide diffusion extracellular to periplasm
   Tolcapone N-Acetyl Amino Glucuronide [extracellular space] ⇌ Tolcapone N-Acetyl Amino Glucuronide [periplasm]

1099. Glucuronate transport in via proton symport Tolcapone N-Acetyl Amino Glucuronide, periplasmatic
   H+ [periplasm] + Tolcapone N-Acetyl Amino Glucuronide [periplasm] → H+ [cytosol] + Tolcapone N-Acetyl Amino Glucuronide [cytosol]

1100. beta-glucuronidase reaction product export Tolcapone N-Acetyl Amino Metabolite, periplasmatic
   Tolcapone N-Acetyl Amino Metabolite [cytosol] → Tolcapone N-Acetyl Amino Metabolite [periplasm]

1101. Tolcapone N-Acetyl Amino Metabolite diffusion extracellular to periplasm
   Tolcapone N-Acetyl Amino Metabolite [extracellular space] ⇌ Tolcapone N-Acetyl Amino Metabolite [periplasm]

1102. Tolcapone Amine Glucuronide diffusion extracellular to periplasm
   Tolcapone Amine Glucuronide [extracellular space] ⇌ Tolcapone Amine Glucuronide [periplasm]

1103. Glucuronate transport in via proton symport Tolcapone Amine Glucuronide, periplasmatic
   H+ [periplasm] + Tolcapone Amine Glucuronide [periplasm] → H+ [cytosol] + Tolcapone Amine Glucuronide [cytosol]

1104. beta-glucuronidase reaction product export Tolcapone Amine Derivative, periplasmatic
   Tolcapone Amine Derivative [cytosol] → Tolcapone Amine Derivative [periplasm]

1105. Tolcapone Amine Derivative diffusion extracellular to periplasm
   Tolcapone Amine Derivative [extracellular space] ⇌ Tolcapone Amine Derivative [periplasm]

1106. Tolcapone 3-Beta-D-Glucuronide diffusion extracellular to periplasm
   Tolcapone 3-Beta-D-Glucuronide [extracellular space] ⇌ Tolcapone 3-Beta-D-Glucuronide [periplasm]

1107. Glucuronate transport in via proton symport Tolcapone 3-Beta-D-Glucuronide, periplasmatic
   H+ [periplasm] + Tolcapone 3-Beta-D-Glucuronide [periplasm] → H+ [cytosol] + Tolcapone 3-Beta-D-Glucuronide [cytosol]

1108. beta-glucuronidase reaction product export Tolcapone?Ñ?è, periplasmatic
   Tolcapone [cytosol] → Tolcapone [periplasm]

1109. Tolcapone?Ñ?è diffusion extracellular to periplasm
   Tolcapone [extracellular space] ⇌ Tolcapone [periplasm]

1110. beta-glucuronidase reaction product export Tempol Hydroxylamine, periplasmatic
   Tempol Hydroxylamine [cytosol] → Tempol Hydroxylamine [periplasm]

1111. Tempol Hydroxylamine diffusion extracellular to periplasm
   Tempol Hydroxylamine [extracellular space] ⇌ Tempol Hydroxylamine [periplasm]

1112. Tempol 1-O-Glucuronide And 4-O-Glucoside diffusion extracellular to periplasm
   Tempol 1-O-Glucuronide And 4-O-Glucoside [extracellular space] ⇌ Tempol 1-O-Glucuronide And 4-O-Glucoside [periplasm]

1113. Glucuronate transport in via proton symport Tempol 1-O-Glucuronide And 4-O-Glucoside, periplasmatic
   H+ [periplasm] + Tempol 1-O-Glucuronide And 4-O-Glucoside [periplasm] → H+ [cytosol] + Tempol 1-O-Glucuronide And 4-O-Glucoside [cytosol]

1114. Tempol 4-O-Glucuronide diffusion extracellular to periplasm
   Tempol 4-O-Glucuronide [extracellular space] ⇌ Tempol 4-O-Glucuronide [periplasm]

1115. Glucuronate transport in via proton symport Tempol 4-O-Glucuronide, periplasmatic
   H+ [periplasm] + Tempol 4-O-Glucuronide [periplasm] → H+ [cytosol] + Tempol 4-O-Glucuronide [cytosol]

1116. beta-glucuronidase reaction product export Tempol 4-O-Glucoside, periplasmatic
   Tempol 4-O-Glucoside [cytosol] → Tempol 4-O-Glucoside [periplasm]

1117. Tempol 4-O-Glucoside diffusion extracellular to periplasm
   Tempol 4-O-Glucoside [extracellular space] ⇌ Tempol 4-O-Glucoside [periplasm]

1118. Trehalose diffusion extracellular to periplasm
   Trehalose [extracellular space] ⇌ Trehalose [periplasm]

1119. trehalose transport via PEP:Pyr PTS, periplasmatic, EC 2.7.1.69
   Phosphoenolpyruvate [cytosol] + Trehalose [periplasm] → Pyruvate [cytosol] + alpha,alpha-Trehalose 6-phosphate [cytosol]

1120. L-tryptophan diffusion extracellular to periplasm
   L-tryptophan [extracellular space] ⇌ L-tryptophan [periplasm]

1121. L-tryptophan reversible transport via proton symport, periplasmatic
   H+ [periplasm] + L-tryptophan [periplasm] ⇌ H+ [cytosol] + L-tryptophan [cytosol]

1122. thiomethyl-sulphoxide-acetaminophen-glucuronide diffusion extracellular to periplasm
   thiomethyl-sulphoxide-acetaminophen-glucuronide [extracellular space] ⇌ thiomethyl-sulphoxide-acetaminophen-glucuronide [periplasm]

1123. Glucuronate transport in via proton symport thiomethyl-sulphoxide-acetaminophen-glucuronide, periplasmatic
   H+ [periplasm] + thiomethyl-sulphoxide-acetaminophen-glucuronide [periplasm] → H+ [cytosol] + thiomethyl-sulphoxide-acetaminophen-glucuronide [cytosol]

1124. thiosulfate(2-) diffusion extracellular to periplasm
   thiosulfate(2-) [extracellular space] ⇌ thiosulfate(2-) [periplasm]

1125. thiosulfate transport via ABC system, periplasmatic, EC 3.6.3.25
   ATP [cytosol] + H2O [cytosol] + thiosulfate(2-) [periplasm] → ADP [cytosol] + H+ [cytosol] + phosphate [cytosol] + thiosulfate(2-) [cytosol]

1126. tetradecanoate (n-C14:0) diffusion extracellular to periplasm
   tetradecanoate (n-C14:0) [extracellular space] ⇌ tetradecanoate (n-C14:0) [periplasm]

1127. Tetradecanoate transport via proton symport, periplasmatic
   H+ [periplasm] + tetradecanoate (n-C14:0) [periplasm] → H+ [cytosol] + tetradecanoate (n-C14:0) [cytosol]

1128. L-tyrosine diffusion extracellular to periplasm
   L-tyrosine [extracellular space] ⇌ L-tyrosine [periplasm]

1129. L-tyrosine reversible transport via proton symport, periplasmatic
   H+ [periplasm] + L-tyrosine [periplasm] ⇌ H+ [cytosol] + L-tyrosine [cytosol]

1130. uracil diffusion extracellular to periplasm
   uracil [extracellular space] ⇌ uracil [periplasm]

1131. uracil transport in via proton symport, periplasmatic
   H+ [periplasm] + uracil [periplasm] → H+ [cytosol] + uracil [cytosol]

1132. Uridine diffusion extracellular to periplasm
   Uridine [extracellular space] ⇌ Uridine [periplasm]

1133. Uridine Transport in via Proton Symport Reversible, periplasmatic
   H+ [periplasm] + Uridine [periplasm] ⇌ H+ [cytosol] + Uridine [cytosol]

1134. Uridine Transport in via Sodium Symport, periplasmatic
   Sodium [periplasm] + Uridine [periplasm] → Sodium [cytosol] + Uridine [cytosol]

1135. L-valine diffusion extracellular to periplasm
   L-valine [extracellular space] ⇌ L-valine [periplasm]

1136. L-valine transport via ABC system, periplasmatic
   ATP [cytosol] + H2O [cytosol] + L-valine [periplasm] → ADP [cytosol] + H+ [cytosol] + phosphate [cytosol] + L-valine [cytosol]

1137. L-valine reversible transport via proton symport, periplasmatic
   H+ [periplasm] + L-valine [periplasm] ⇌ H+ [cytosol] + L-valine [cytosol]

1138. Xanthine diffusion extracellular to periplasm
   Xanthine [extracellular space] ⇌ Xanthine [periplasm]

1139. xanthine transport in via proton symport, periplasmatic
   H+ [periplasm] + Xanthine [periplasm] → H+ [cytosol] + Xanthine [cytosol]

1140. aldehydo-D-xylose diffusion extracellular to periplasm
   aldehydo-D-xylose [extracellular space] ⇌ aldehydo-D-xylose [periplasm]

1141. D-xylose transport via ABC system, periplasmatic
   ATP [cytosol] + H2O [cytosol] + aldehydo-D-xylose [periplasm] → ADP [cytosol] + H+ [cytosol] + phosphate [cytosol] + aldehydo-D-xylose [cytosol]

1142. D-Xylose Reversible Transport, periplasmatic
   aldehydo-D-xylose [periplasm] ⇌ aldehydo-D-xylose [cytosol]

1143. Zinc diffusion extracellular to periplasm
   Zinc [extracellular space] ⇌ Zinc [periplasm]

1144. zinc transport via ABC system, periplasmatic, EC 3.6.3.5
   ATP [cytosol] + H2O [cytosol] + Zinc [periplasm] → ADP [cytosol] + H+ [cytosol] + phosphate [cytosol] + Zinc [cytosol]

Subsystem: Transport, periplasmatic